Path2Models BMID000000141425: Terpenoid backbone biosynthesis
Organism: Thermosediminibacter oceani (strain ATCC BAA-1034 / DSM 16646 / JW/IW-1228P)
16 reactions and 23 genes.
The model assigns no subsystems; reactions are grouped by the KEGG pathway of their KEGG reaction, so a group may be only a fragment of its pathway. Arrows are two-way because the pipeline did not curate directions.

- H(+) + 4-CDP-2-C-methyl-D-erythritol 2-phosphate + ADP <-> 4-CDP-2-C-methyl-D-erythritol(2-) + ATP in the intracellular. ATP:4-(Cytidine 5'-diphospho)-2-C-methyl-D-erythritol 2-phosphotransferase (EC 2.7.1.148), encoded by Toce_0043 or MetaCyc_GHIS_43_MONOMER. KEGG R05634.
- H(+) + diphosphate(3-) + 4-CDP-2-C-methyl-D-erythritol(2-) <-> H(+) + 2-C-methyl-D-erythritol 4-phosphate(2-) + CTP(3-) in the intracellular. CTP: 2-C-Methyl-D-erythritol 4-phosphate cytidylyltransferase (EC 2.7.7.60), encoded by Toce_2118 or MetaCyc_GHIS_2172_MONOMER. KEGG R05633.
- H(+) + NADPH + 1-deoxy-D-xylulose 5-phosphate(2-) <-> 2-C-methyl-D-erythritol 4-phosphate(2-) + NADP(+) in the intracellular. 1-Deoxy-D-xylulose-5-phosphate isomeroreductase (EC 1.1.1.267), encoded by MetaCyc_GHIS_1464_MONOMER. KEGG R05688.
- Dimethylallyl diphosphate + H2O + NADP(+) <-> H(+) + NADPH + 1-hydroxy-2-methyl-2-(E)-butenyl 4-diphosphate in the intracellular. dimethyallyl diphosphate:NADP+ oxidoreductase (EC 1.17.1.2), encoded by Toce_1156 or MetaCyc_GHIS_1168_MONOMER. KEGG R07219.
- H(+) + 2-C-methyl-D-erythritol 2,4-cyclic diphosphate(2-) + 2 reduced ferredoxin <-> 2 oxidized ferredoxin + H2O + 1-hydroxy-2-methyl-2-(E)-butenyl 4-diphosphate in the intracellular. (E)-4-hydroxy-3-methylbut-2-en-1-yl-diphosphate:oxidized ferredoxin oxidoreductase (hydrating) (EC 1.17.7.1), encoded by Toce_1249 or MetaCyc_GHIS_1266_MONOMER. KEGG R08689.
- Dimethylallyl diphosphate + H2O + NAD(+) <-> H(+) + NADH(2-) + 1-hydroxy-2-methyl-2-(E)-butenyl 4-diphosphate in the intracellular. R08210 (EC 1.17.1.2), encoded by Toce_1156. KEGG R08210.
- H2O + NADP(+) + Isopentenyl diphosphate <-> H(+) + NADPH + 1-hydroxy-2-methyl-2-(E)-butenyl 4-diphosphate in the intracellular. isopentenyl-diphosphate:NAD(P)+ oxidoreductase (EC 1.17.1.2), encoded by Toce_1156 or MetaCyc_GHIS_1168_MONOMER. KEGG R05884.
- H2O + NAD(+) + Isopentenyl diphosphate <-> H(+) + NADH(2-) + 1-hydroxy-2-methyl-2-(E)-butenyl 4-diphosphate in the intracellular. isopentenyl-diphosphate:NAD+ oxidoreductase (EC 1.17.1.2), encoded by Toce_1156. KEGG R08209.
- 4-CDP-2-C-methyl-D-erythritol 2-phosphate <-> 2-C-methyl-D-erythritol 2,4-cyclic diphosphate(2-) + CMP in the intracellular. 2-Phospho-4-(cytidine 5'-diphospho)-2-C-methyl-D-erythritol CMP-lyase (cyclizing) (EC 4.6.1.12), encoded by Toce_2117 or MetaCyc_GHIS_2171_MONOMER. KEGG R05637.
- Dimethylallyl diphosphate <-> Isopentenyl diphosphate in the intracellular. Isopentenyl-diphosphate delta3-delta2-isomerase (EC 5.3.3.2), encoded by Toce_1157 or MetaCyc_GHIS_1169_MONOMER. KEGG R01123.
- Dimethylallyl diphosphate + Isopentenyl diphosphate <-> Geranyl diphosphate + diphosphate(3-) in the intracellular. GPPSYN-RXN (EC 2.5.1.1, 2.5.1.10, 2.5.1.29), encoded by Toce_1308 or MetaCyc_GHIS_340_MONOMER. KEGG R01658.
- Geranyl diphosphate + Isopentenyl diphosphate <-> diphosphate(3-) + Farnesyl diphosphate in the intracellular. Geranyl-diphosphate:isopentenyl-diphosphate geranyltrans-transferase (EC 2.5.1.1, 2.5.1.10, 2.5.1.29), encoded by Toce_1308 or MetaCyc_GHIS_340_MONOMER or MetaCyc_GHIS_1325_MONOMER. KEGG R02003.
- Farnesyl diphosphate + 8 Isopentenyl diphosphate <-> 8 diphosphate(3-) + Undecaprenyl diphosphate in the intracellular. (2E,6E)-farnesyl-diphosphate:isopentenyl-diphosphate cistransferase (adding 8 isopentenyl units) (EC 2.5.1.31), encoded by Toce_1253 or MetaCyc_GHIS_820_MONOMER or MetaCyc_GHIS_1270_MONOMER. KEGG R06447.
- Farnesyl diphosphate + Isopentenyl diphosphate <-> diphosphate(3-) + Geranylgeranyl diphosphate in the intracellular. trans,trans-Farnesyl-diphosphate:isopentenyl-diphosphate farnesyltranstransferase (EC 2.5.1.29), encoded by Toce_1308. KEGG R02061.
- Farnesyl diphosphate + 4 Isopentenyl diphosphate <-> 4 diphosphate(3-) + all-trans-Heptaprenyl diphosphate in the intracellular. (2E,6E)-farnesyl-diphosphate:isopentenyl-diphosphate farnesyltranstransferase (adding 4 isopentenyl units) (EC 2.5.1.30), encoded by Toce_0736 or Toce_1730 or MetaCyc_GHIS_744_MONOMER. KEGG R09247.
- H(+) + pyruvate + D-glyceraldehyde 3-phosphate <-> CO(2) + 1-deoxy-D-xylulose 5-phosphate(2-) in the intracellular. 1-Deoxy-D-xylulose-5-phosphate pyruvate-lyase (carboxylating) (EC 2.2.1.7), encoded by MetaCyc_GHIS_1735_MONOMER. KEGG R05636.

Genes: Toce_2118, MetaCyc_GHIS_2172_MONOMER, Toce_0043, MetaCyc_GHIS_43_MONOMER, Toce_2117, MetaCyc_GHIS_2171_MONOMER, Toce_1249, MetaCyc_GHIS_1266_MONOMER, Toce_1156, MetaCyc_GHIS_1168_MONOMER, Toce_1157, MetaCyc_GHIS_1169_MONOMER, Toce_1308, MetaCyc_GHIS_340_MONOMER, MetaCyc_GHIS_1325_MONOMER, Toce_1253, MetaCyc_GHIS_820_MONOMER, MetaCyc_GHIS_1270_MONOMER, Toce_0736, Toce_1730, MetaCyc_GHIS_744_MONOMER, MetaCyc_GHIS_1464_MONOMER, MetaCyc_GHIS_1735_MONOMER